A KEGG organism pathway
Organism: Citrobacter sp. Y3 (Prokaryotes > Bacteria > Enterobacteria > Citrobacter)
The steps and any description are KEGG's general ones. This genome's genes are matched to them by orthology.
Only part of this genome's gene assignments is listed here.

Reactions
  L-Tyrosine <=> 3-(4-Hydroxyphenyl)pyruvate. L-Tyrosine + 2-Oxoglutarate <=> 3-(4-Hydroxyphenyl)pyruvate + L-Glutamate (R00734, EC 2.6.1.1, 2.6.1.57, 2.6.1.9). Catalysed by aspartate aminotransferase: aspC (HAP28_09305); histidinol-phosphate aminotransferase: hisC (HAP28_16100); aromatic-amino-acid transaminase: tyrB (HAP28_23125).
  Prephenate => 3-(4-Hydroxyphenyl)pyruvate. Prephenate + NAD+ <=> 3-(4-Hydroxyphenyl)pyruvate + CO2 + NADH + H+ (R01728, EC 1.3.1.12). Catalysed by chorismate mutase / prephenate dehydrogenase: tyrA (HAP28_19475).

Name of this pathway: Novobiocin biosynthesis - Citrobacter sp. Y3
KEGG pathway ciy00401
Class: Metabolism > Biosynthesis of other secondary metabolites
